pyrimidine deoxyribonucleotides biosynthesis from CTP in an organism or community that the file does not name
Subsystem of Rectum.out.p_ctg.gfa.seq.fa.len.linear.fa.bin.313 (ParkinsonLab/ChickenGIT_modeling), a genome-scale metabolic model of an organism or community that the file does not name. It holds 22 reactions and 9 genes.

1. ATP phosphohydrolase (protein-secreting) (rxn00062_c0), EC 7.1.2.2, 3.6.3.14
   H2O + ATP → ADP + Phosphate + H+  (cytosol)
   Genes: (Rectum_out_p_ctg_gfa_seq_fa_len_linear_f_612636_614135 and Rectum_out_p_ctg_gfa_seq_fa_len_linear_f_615017_616399) or Rectum_out_p_ctg_gfa_seq_fa_len_linear_f_1537071_1535662 or Rectum_out_p_ctg_gfa_seq_fa_len_linear_f_178194_177514 or Rectum_out_p_ctg_gfa_seq_fa_len_linear_f_369933_368848

2. ATP:2'-deoxy-5-hydroxymethylcytidine-5'-diphosphate phosphotransferase (rxn00107_c0), EC 2.7.4.6
   ATP + 2'-Deoxy-5-hydroxymethylcytidine-5'-diphosphate ⇌ ADP + 2'-Deoxy-5-hydroxymethylcytidine-5'-triphosphate  (cytosol)

3. ATP:UDP phosphotransferase (rxn00117_c0), EC 2.7.4.6
   ATP + UDP ⇌ ADP + UTP  (cytosol)

4. ATP:GDP phosphotransferase (rxn00237_c0), EC 2.7.4.6
   ATP + GDP ⇌ ADP + GTP  (cytosol)

5. ATP:nucleoside-diphosphate phosphotransferase (rxn00238_c0), EC 2.7.4.6
   ATP + NDP ⇌ ADP + NTP  (cytosol)

6. ATP:CDP phosphotransferase (rxn00409_c0), EC 2.7.4.6
   ATP + CDP ⇌ ADP + CTP  (cytosol)

7. ATP:IDP phosphotransferase (rxn00515_c0), EC 2.7.4.6
   ATP + IDP ⇌ ADP + ITP  (cytosol)

8. dCMP aminohydrolase (rxn01217_c0), EC 3.5.4.12
   H2O + H+ + dCMP → NH3 + dUMP  (cytosol)
   Genes: Rectum_out_p_ctg_gfa_seq_fa_len_linear_f_1529106_1528636

9. ATP:dUMP phosphotransferase (rxn01517_c0), EC 2.7.4.12, 2.7.4.13, 2.7.4.9
   ATP + H+ + dUMP ⇌ ADP + dUDP  (cytosol)
   Genes: Rectum_out_p_ctg_gfa_seq_fa_len_linear_f_400396_401010

10. ATP:dUDP phosphotransferase (rxn01678_c0), EC 2.7.4.6
   ATP + dUDP ⇌ ADP + dUTP  (cytosol)

11. ATP:dTMP phosphotransferase (rxn01513_c0), EC 2.7.4.12, 2.7.4.13, 2.7.4.9
   ATP + H+ + dTMP ⇌ ADP + dTDP  (cytosol)
   Genes: Rectum_out_p_ctg_gfa_seq_fa_len_linear_f_400396_401010

12. ATP:dTDP phosphotransferase (rxn01512_c0), EC 2.7.4.6
   ATP + dTDP ⇌ ADP + TTP  (cytosol)

13. ATP:dIDP phosphotransferase (rxn02517_c0), EC 2.7.4.6
   ATP + dIDP ⇌ ADP + dITP  (cytosol)

14. dCMP deaminase (CMP) (rxn10054_c0), EC 3.5.4.12
   H2O + H+ + CMP → NH3 + UMP  (cytosol)
   Genes: Rectum_out_p_ctg_gfa_seq_fa_len_linear_f_1529106_1528636

15. ATP:dADP phosphotransferase (rxn00839_c0), EC 2.7.4.6
   ATP + dADP ⇌ ADP + dATP  (cytosol)

16. ATP:dGDP phosphotransferase (rxn01353_c0), EC 2.7.4.6
   ATP + dGDP ⇌ ADP + dGTP  (cytosol)

17. ATP:dCDP phosphotransferase (rxn01673_c0), EC 2.7.4.6
   ATP + dCDP ⇌ ADP + dCTP  (cytosol)

18. 2'-Deoxyadenosine 5'-diphosphate:oxidized-thioredoxin 2'-oxidoreductase (rxn05231_c0), EC 1.17.4.1
   ADP + trdrd → H2O + dADP + trdox  (cytosol)
   Genes: Rectum_out_p_ctg_gfa_seq_fa_len_linear_f_814744_816708 and Rectum_out_p_ctg_gfa_seq_fa_len_linear_f_816737_817768

19. 2'-Deoxyribonucleoside diphosphate:oxidized-thioredoxin 2'-oxidoreductase (rxn06641_c0), EC 1.17.4.1
   H2O + trdox + 2'-Deoxyribonucleoside diphosphate ⇌ trdrd + Ribonucleoside diphosphate  (cytosol)
   Genes: Rectum_out_p_ctg_gfa_seq_fa_len_linear_f_814744_816708 and Rectum_out_p_ctg_gfa_seq_fa_len_linear_f_816737_817768

20. 2'-Deoxyguanosine 5'-diphosphate:oxidized-thioredoxin 2'-oxidoreductase (rxn05233_c0), EC 1.17.4.1
   GDP + trdrd → H2O + dGDP + trdox  (cytosol)
   Genes: Rectum_out_p_ctg_gfa_seq_fa_len_linear_f_814744_816708 and Rectum_out_p_ctg_gfa_seq_fa_len_linear_f_816737_817768

21. 2'-Deoxyuridine 5'-diphosphate:oxidized-thioredoxin 2'-oxidoreductase (rxn06075_c0), EC 1.17.4.1
   UDP + trdrd → H2O + dUDP + trdox  (cytosol)
   Genes: Rectum_out_p_ctg_gfa_seq_fa_len_linear_f_814744_816708 and Rectum_out_p_ctg_gfa_seq_fa_len_linear_f_816737_817768

22. 2'-Deoxycytidine diphosphate:oxidized-thioredoxin 2'-oxidoreductase (rxn06076_c0), EC 1.17.4.1
   CDP + trdrd → H2O + dCDP + trdox  (cytosol)
   Genes: Rectum_out_p_ctg_gfa_seq_fa_len_linear_f_814744_816708 and Rectum_out_p_ctg_gfa_seq_fa_len_linear_f_816737_817768